One subsystem of Mergem of draft translated to metanetx (mergem v1.1.0) (natJimenez/eukaryo_methods), a genome-scale metabolic model of an organism or community that the file does not name: 6 reactions and 8 genes.
The model file names no subsystems; reactions are grouped by the subsystem or pathway that their identifiers have in BiGG, VMH, KEGG or MetaCyc, so a group may be only a fragment of its pathway.

reaction | equation | compartment | EC | gene rule | PMID
alpha-galactosidase | stachyose + H2O => raffinose + α-D-galactopyranose | cytosol | - | gp_EGW__ONE____ZERO____SIX____EIGHT____THREE______FOUR____SIX______ONE__ or gp_EGV__NINE____FOUR____ONE____SEVEN____THREE______FOUR____SIX______ONE__ | -
galactokinase | α-D-galactopyranose + ATP <=> H+ + α-D-galactose 1-phosphate + ADP | cytosol | - | gp_EGW__ZERO____FOUR____SIX____SIX____ZERO______FOUR____SIX______ONE__ or gp_EGW__ONE____FOUR____FIVE____NINE____ZERO______FOUR____SIX______ONE__ | -
UDP-glucose:α-D-galactose-1-phosphate uridylyltransferase | UDP-α-D-glucose + α-D-galactose 1-phosphate <=> UDP-α-D-galactose + α-D-glucopyranose 1-phosphate | cytosol | - | gp_EGW__ZERO____SEVEN____NINE____ZERO____ZERO______FOUR____SIX______ONE__ | -
UDP-glucose 4-epimerase | UDP-α-D-glucose <=> UDP-α-D-galactose | cytosol | - | gp_EGV__NINE____ONE____FIVE____ONE____EIGHT______FOUR____SIX______ONE__ or gp_EGW__ZERO____FOUR____SEVEN____SEVEN____TWO______FOUR____SIX______ONE__ | -
UTP-monosaccharide-1-phosphate uridylyltransferase | H+ + α-D-galactose 1-phosphate + UTP <=> UDP-α-D-galactose + diphosphate | cytosol | - | gp_EGW__ZERO____ZERO____THREE____FIVE____SEVEN______FOUR____SIX______ONE__ | -
UTP—glucose-1-phosphate uridylyltransferase | α-D-glucopyranose 1-phosphate + UTP + H+ <=> UDP-α-D-glucose + diphosphate | cytosol | - | gp_EGW__ZERO____ZERO____THREE____FIVE____SEVEN______FOUR____SIX______ONE__ | -

Subsystem: stachyose degradation